The Consensus Genome-Scale Metabolic Model of Yeast (hongzhonglu/digital_cell_course): Butanoate metabolism
Organism: Saccharomyces cerevisiae S288C
4 reactions and 5 genes.

reaction | equation | compartment | EC | gene rule | PMID
(R,R)-butanediol dehydrogenase | (R,R)-2,3-butanediol + NAD <-> (R)-acetoin + H+ + NADH | cytoplasm | 1.1.1.4 | BDH1 | -
acetaldehyde condensation | 2 acetaldehyde -> (R)-acetoin | cytoplasm | 4.1.1.-, 4.1.1.1, 4.1.1.43, 4.1.1.74 | PDC6 or PDC1 or PDC5 | 12902239
Acetoacetate:CoA ligase (AMP-forming) | ATP + CoA + acetoacetate -> acetoacetyl-CoA + AMP + diphosphate | cytoplasm | 6.2.1.16 | - | -
meso-2,3-butanediol dehydrogenase | NAD + meso-2,3-butanediol <-> H+ + NADH + acetoin | cytoplasm | 1.1.1.- | BDH2 or BDH1 | -